Reference model bsub: Other function
Organism: Bacillus subtilis subsp. subtilis str. 168
13 reactions and 15 genes.

1. Dipicolinate synthase, EC 1.3.1
   2 3 Dihydrodipicolinate + NAD+ -> Dipicolinate + H + Nicotinamide adenine dinucleotide reduced  (cytosol)
   Genes: BG10781 and BG10782

2. ATP maintenance requirment, EC 3.6.1.15
   ATP + H2O -> ADP + H + Phosphate  (cytosol)

3. beta lactamase, EC 3.5.2.6
   H2O + Penicillin <-> H + Penicilloic acid  (cytosol)
   Genes: BG11016 or BG11507

4. catalase, EC 1.11.1.6
   2 Hydrogen peroxide -> 2 H2O + O2  (cytosol)
   Genes: BG10849 or BG11102 or BG11945

5. choline dehydrogenase FAD dependent, EC 1.1.99.1
   Choline + FAD -> Betaine aldehyde + FADH2  (cytosol)
   Genes: BG11941

6. betaine aldehyde dehydrogenase, EC 1.2.1.8
   Betaine aldehyde + H2O + NAD+ -> Glycine betaine + 2 H + Nicotinamide adenine dinucleotide reduced  (cytosol)
   Genes: BG11940

7. Glutamyl tRNA synthetase, EC 6.1.1.17
   ATP + L Glutamate + tRNA Glu HOX -> AMP + L Glutamyl tRNA Glu + Diphosphate  (cytosol)
   Genes: BG10154

8. glutathione peroxidase, EC 1.11.1.9
   Oxidized glutathione + 2 H2O <-> 2 Reduced glutathione + Hydrogen peroxide  (extra_organism)
   Genes: BG11530

9. carbonate dehydratase HCO3 equilibration reaction, EC 4.2.1.1
   CO2 + H2O <-> H + Bicarbonate  (cytosol)

10. Methionyl tRNA synthetase, EC 6.1.1.10
   ATP + L Methionine + tRNA Met HOX -> AMP + L Methionyl tRNA Met + Diphosphate  (cytosol)
   Genes: BG10101

11. Methionyl tRNA formyltransferase, EC 2.1.2.9
   10 Formyltetrahydrofolate + L Methionyl tRNA Met -> N Formylmethionyl tRNA + 5 6 7 8 Tetrahydrofolate  (cytosol)
   Genes: BG11937

12. penicillin acylase, EC 3.5.1.11
   H + H2O + Penicillin -> 6 Aminopenicillanate + Formate  (cytosol)
   Genes: BG11885

13. superoxide dismutase, EC 1.15.1.1
   2 H + 2 Superoxide <-> Hydrogen peroxide + O2  (cytosol)
   Genes: BG11676

Genes: BG10781, BG10782, BG11940, BG11016, BG11507, BG10849, BG11102, BG11945, BG11941, BG11937, BG10154, BG11530, BG10101, BG11885, BG11676